A KEGG organism pathway
Organism: Bacillus sp. BD59S (Prokaryotes > Bacteria > Bacilli > Bacillus)
Projected from a reference pathway through KEGG orthologs, so not all of it need apply to this organism.
Only part of this genome's gene assignments is listed here.

## Reaction sequence 1
1. L-Serine => O-Acetyl-L-serine. L-Serine + Acetyl-CoA <=> O-Acetyl-L-serine + CoA (R00586, EC 2.3.1.30). Catalysed by serine O-acetyltransferase: cysE (EKQ63_02270).
2. O-Acetyl-L-serine + Hydrogen sulfide => L-Cysteine. O-Acetyl-L-serine + Hydrogen sulfide <=> L-Cysteine + Acetate (R00897, EC 2.5.1.47). Catalysed by cysteine synthase: cysK (EKQ63_02160), cysK (EKQ63_10525).

## Further reactions
* Sulfate <=> Adenylyl sulfate. ATP + Sulfate <=> Diphosphate + Adenylyl sulfate (R00529, EC 2.7.7.4). Catalysed by sulfate adenylyltransferase: sat (EKQ63_08775).
* Adenylyl sulfate => 3'-Phosphoadenylyl sulfate. ATP + Adenylyl sulfate <=> ADP + 3'-Phosphoadenylyl sulfate (R00509, EC 2.7.1.25). Catalysed by adenylylsulfate kinase: cysC (EKQ63_08780).
* Thiosulfate => Sulfite. Thiosulfate + Cyanide ion <=> Sulfite + Thiocyanate (R01931, EC 2.8.1.1). Catalysed by thiosulfate/3-mercaptopyruvate sulfurtransferase: EKQ63_09520.
* L-Homoserine => O-Succinyl-L-homoserine. Succinyl-CoA + L-Homoserine <=> CoA + O-Succinyl-L-homoserine (R01777, EC 2.3.1.46). Catalysed by homoserine O-succinyltransferase/O-acetyltransferase: metA (EKQ63_28505).
* Alkanesulfonate => Sulfite. Alkanesulfonate + Reduced FMN + Oxygen <=> Aldehyde + FMN + Sulfite + H2O (R07210, EC 1.14.14.5). Catalysed by alkanesulfonate monooxygenase: ssuD (EKQ63_15465).
* Methanesulfonic acid => Sulfite. Methanesulfonic acid + Reduced FMN + Oxygen <=> FMN + Sulfite + H2O + Formaldehyde (R10206, EC 1.14.14.34, 1.14.14.5). Catalysed by alkanesulfonate monooxygenase: ssuD.

## Other genes on the map
* cysT (EKQ63_07170): sulfate/thiosulfate transport system permease protein [K02046]
* EKQ63_07165: sulfate ABC transporter substrate-binding protein [K23163]

The pathway described above: Sulfur metabolism - Bacillus sp. BD59S
KEGG pathway babd00920
Class: Metabolism > Energy metabolism

## Modules complete in this genome
* Cysteine biosynthesis, serine => cysteine (M00021)
